One subsystem of filtered-Reactions.tbl (DriesClose/Validation-PaRMMoSaHN), a genome-scale metabolic model of an organism or community that the file does not name: 9 reactions and 2 genes.

- 7 Isopentenyldiphosphate + trans,trans,cis-Geranylgeranyl diphosphate → 7 PPi + 7 H+ + Bactoprenyl diphosphate in the cytosol. (2E,6E)-farnesyl-diphosphate:isopentenyl-diphosphate cistransferase (adding 8 isopentenyl units) (EC 2.5.1.31), encoded by MAHDIM_12140.
- H2O + Bactoprenyl diphosphate → Phosphate + 2 H+ + Undecaprenylphosphate in the cytosol. Undecaprenyl-diphosphate phosphohydrolase (EC 3.6.1.27), encoded by MAHDIM_12455.
- H+ + Isopentenyldiphosphate + trans,trans,cis-Geranylgeranyl diphosphate → PPi + ditrans,dicis-Pentaprenyl diphosphate in the cytosol. trans,trans,cis-geranylgeranyl-diphosphate:isopentenyl-diphosphate (EC 2.5.1.31), encoded by MAHDIM_12140.
- Isopentenyldiphosphate + ditrans,dicis-Pentaprenyl diphosphate → PPi + H+ + ditrans,tricis-Hexaprenyl diphosphate in the cytosol. ditrans,dicis-pentaprenyl-diphosphate:isopentenyl-diphosphate (EC 2.5.1.31), encoded by MAHDIM_12140.
- Isopentenyldiphosphate + ditrans,tricis-Hexaprenyl diphosphate → PPi + H+ + ditrans,tetracis-Heptaprenyl diphosphate in the cytosol. ditrans,tricis-hexaprenyl-diphosphate:isopentenyl-diphosphate (EC 2.5.1.31), encoded by MAHDIM_12140.
- Isopentenyldiphosphate + ditrans,tetracis-Heptaprenyl diphosphate → PPi + H+ + ditrans,pentacis-Octaprenyl diphosphate in the cytosol. ditrans,tetracis-heptaprenyl-diphosphate:isopentenyl-diphosphate (EC 2.5.1.31), encoded by MAHDIM_12140.
- Isopentenyldiphosphate + ditrans,pentacis-Octaprenyl diphosphate → PPi + H+ + ditrans,hexacis-Nonaprenyl diphosphate in the cytosol. ditrans,pentacis-octaprenyl-diphosphate:isopentenyl-diphosphate (EC 2.5.1.31), encoded by MAHDIM_12140.
- Isopentenyldiphosphate + ditrans,hexacis-Nonaprenyl diphosphate → PPi + 3 H+ + all trans Decaprenyl diphosphate in the cytosol. ditrans,hexacis-nonaprenyl-diphosphate:isopentenyl-diphosphate (EC 2.5.1.31), encoded by MAHDIM_12140.
- Isopentenyldiphosphate + all trans Decaprenyl diphosphate → PPi + H+ + Bactoprenyl diphosphate in the cytosol. Di-trans-poly-cis-decaprenylcistransferase (EC 2.5.1.31), encoded by MAHDIM_12140.

Genes: MAHDIM_12455, MAHDIM_12140

Subsystem: di-trans,poly-cis-undecaprenyl phosphate biosynthesis